Galactose metabolism in Pluralibacter gergoviae
Subsystem of KBase model GCF_000757785.1, a genome-scale metabolic model of Pluralibacter gergoviae. It holds 13 reactions and 11 genes.
The model file names no subsystems; reactions are grouped by the subsystem or pathway that their identifiers have in BiGG, VMH, KEGG or MetaCyc, so a group may be only a fragment of its pathway.

- ATP + D-Tagatose 6-phosphate <=> ADP + H+ + D-Tagatose 1,6-biphosphate in the cytosol. ATP:D-tagatose-6-phosphate 1-phosphotransferase (EC 2.7.1.11, 2.7.1.144, 2.7.1.56), encoded by LG71_RS12195 or LG71_RS04575.
- D-Tagatose 1,6-biphosphate <=> Glycerone-phosphate + Glyceraldehyde3-phosphate in the cytosol. D-tagatose 1,6-bisphosphate D-glyceraldehyde-3-phosphate-lyase (glycerone-phosphate-forming) (EC 4.1.2.40), encoded by LG71_RS00880.
- 2-Dehydro-3-deoxy-D-galactonate 6-phosphate <=> Pyruvate + Glyceraldehyde3-phosphate in the cytosol. 2-dehydro-3-deoxy-D-galactonate-6-phosphate D-glyceraldehyde-3-phosphate-lyase (pyruvate-forming) (EC 4.1.2.21, 4.1.2.55), encoded by LG71_RS24695.
- UDP-glucose <=> UDP-galactose in the cytosol. UDPglucose 4-epimerase (EC 5.1.3.2), encoded by LG71_RS20620.
- UDP-galactose <=> UDP-D-galacto-1,4-furanose in the cytosol. UDP-D-galactopyranose furanomutase (EC 5.4.99.9), encoded by LG71_RS25990.
- UTP + D-Galactose 1-phosphate <=> PPi + UDP-galactose in the cytosol. UTP:alpha-D-galactose-1-phosphate uridylyltransferase (EC 2.7.7.10), encoded by LG71_RS20625.
- ATP + 2-Dehydro-3-deoxy-D-galactonate <=> ADP + H+ + 2-Dehydro-3-deoxy-D-galactonate 6-phosphate in the cytosol. ATP:2-dehydro-3-deoxy-galactonokinase (EC 2.7.1.178, 2.7.1.58), encoded by LG71_RS24700.
- H2O + Stachyose => Galactose + Melitose in the cytosol. a-galactosidase (stachyose) (EC 3.2.1.22), encoded by LG71_RS04495.
- H2O + Melibiose <=> D-Glucose + Galactose in the cytosol. melibiose galactohydrolase (EC 3.2.1.22), encoded by LG71_RS04495.
- ATP + Galactose <=> ADP + H+ + D-Galactose 1-phosphate in the cytosol. ATP:D-galactose 1-phosphotransferase (EC 2.7.1.6), encoded by LG71_RS20630.
- H2O + Melitose => Sucrose + Galactose in the cytosol. Raffinose galactohydrolase (EC 3.2.1.22), encoded by LG71_RS04495.
- H2O + Melitose => D-Fructose + Melibiose in the cytosol. Raffinose fructohydrolase (EC 3.2.1.26), encoded by LG71_RS00285.
- H2O + Manninotriose => Galactose + Melibiose in the cytosol. rxn03838 (EC 3.2.1.22), encoded by LG71_RS04495.